Valine, leucine and isoleucine degradation in Streptococcus mutans UA159
Subsystem of 210007.7 (emmamglass/PATHGENN), a genome-scale metabolic model of Streptococcus mutans UA159. It holds 17 reactions and 6 genes.
The model file names no subsystems; reactions are grouped by the subsystem or pathway that their identifiers have in BiGG, VMH, KEGG or MetaCyc, so a group may be only a fragment of its pathway.
The model names genes by KEGG entries, such as lis:LIL_20263. These are probably homologs, not this organism's own genes.

1. (R)-Methylmalonyl-Coa Coa-Carbonylmutase, EC 5.4.99.2
   L-methylmalonyl-CoA ⇌ Succinyl-CoA  (cytosol)
   Genes: lis:LIL_20263

2. Unsaturated Acyl-Coa Hydratase, EC 4.2.1.17
   2-methyl-3-hydroxy-butyryl-CoA ⇌ Tiglyl-CoA + H2O  (cytosol)
   Genes: dex:HWD60_13890

3. 2-Methylbutanoyl-Coa:(Acceptor) Oxidoreductase, EC 1.3.8.1, 1.3.99.12, 1.3.99.3
   2-Methylbutyryl-CoA + A ⇌ Tiglyl-CoA + AH2  (cytosol)
   Genes: bmed:GYM46_11365

4. 2-methylpropanoyl-CoA:(acceptor) 2,3-oxidoreductase, EC 1.3.8.1, 1.3.99.-, 1.3.99.12
   Isobutyryl-CoA + A ⇌ Methacrylyl-CoA + AH2  (cytosol)
   Genes: bmed:GYM46_11365

5. (S)-3-Hydroxyisobutyryl-CoA hydro-lyase, EC 4.2.1.17
   Methacrylyl-CoA + H2O ⇌ (S)-3-Hydroxyisobutyryl-CoA  (cytosol)
   Genes: dex:HWD60_13890

6. Methylmalonyl-Coa Epimerase, EC 5.1.99.1
   L-methylmalonyl-CoA ⇌ D-methylmalonyl-CoA  (cytosol)
   Genes: atm:ANT_02700

7. Valine Transaminase, EC 2.6.1.42, 2.6.1.6
   2-Oxoglutarate + L-Valine ⇌ L-Glutamate + 3-Methyl-2-oxobutanoate  (cytosol)
   Genes: smu:SMU_1203

8. Isoleucine Transaminase, EC 2.6.1.42
   2-Oxoglutarate + L-Isoleucine ⇌ L-Glutamate + 3MOP  (cytosol)
   Genes: smu:SMU_1203

9. BRANCHED-CHAINAMINOTRANSFERLEU-RXN, EC 2.6.1.42, 2.6.1.6, 2.6.1.67
   2-Oxoglutarate + L-Leucine ⇌ L-Glutamate + 4MOP  (cytosol)
   Genes: smu:SMU_1203

10. 3-methyl-2-oxobutanoate dehydrogenase, 4-Methyl-2-oxopentanoate transforming, EC 1.2.4.4
   4MOP + TPP + H+ ⇌ 3-Methyl-1-hydroxybutyl-TPP + CO2  (cytosol)
   Genes: stq:Spith_2022

11. rxn07433, EC 1.2.4.4
   Lipoamide + 3-Methyl-1-hydroxybutyl-TPP ⇌ S-(3-Methylbutanoyl)-dihydrolipoamide-E + TPP + H+  (cytosol)
   Genes: stq:Spith_2022

12. rxn07435, EC 1.2.4.4
   2-Methyl-1-hydroxybutyl-TPP + Lipoamide ⇌ S-(2-Methylbutanoyl)-dihydrolipoamide-E + TPP + H+  (cytosol)
   Genes: stq:Spith_2022

13. 3-methyl-2-oxobutanoate dehydrogenase, 3-Methyl-2-oxopentanoate transforming, EC 1.2.4.4
   3MOP + TPP + H+ ⇌ CO2 + 2-Methyl-1-hydroxybutyl-TPP  (cytosol)
   Genes: stq:Spith_2022

14. 3-methyl-2-oxobutanoate dehydrogenase, 2-Methyl-1-hydroxypropyl-ThPP transforming, EC 1.2.4.4
   2-Methyl-1-hydroxypropyl-TPP + Lipoamide ⇌ TPP + S-(2-Methylpropionyl)-dihydrolipoamide  (cytosol)
   Genes: stq:Spith_2022

15. 3-methyl-2-oxobutanoate dehydrogenase, EC 1.2.4.4
   TPP + H+ + 3-Methyl-2-oxobutanoate ⇌ CO2 + 2-Methyl-1-hydroxypropyl-TPP  (cytosol)
   Genes: stq:Spith_2022

16. Isovaleryl-Coa Dehydrogenase, EC 1.3.8.4, 1.3.99.10, 1.3.99.3
   Isovaleryl-CoA + FAD ⇌ FADH2 + Dimethylacryloyl-CoA  (cytosol)
   Genes: bmed:GYM46_11365

17. Enoyl-Coa Hydratase, 3-Hydroxyisovaleryl-Coa Forming, EC 4.2.1.17
   Dimethylacryloyl-CoA + H2O ⇌ 3-Hydroxyisovaleryl-CoA  (cytosol)
   Genes: dex:HWD60_13890